A KEGG organism pathway
Organism: Paenibacillus polymyxa SQR-21 (Prokaryotes > Bacteria > Bacilli > Paenibacillus)
Projected from a reference pathway through KEGG orthologs, so not all of it need apply to this organism.

Reaction sequence 1:
1. D-Fructose 6-phosphate => D-Glucosamine 6-phosphate. L-Glutamine + D-Fructose 6-phosphate <=> L-Glutamate + D-Glucosamine 6-phosphate (R00768, EC 2.6.1.16). Catalysed by glutamine---fructose-6-phosphate transaminase (isomerizing): glmS (PPSQR21_044720).
2. D-Glucosamine 6-phosphate <=> alpha-D-Glucosamine 1-phosphate. alpha-D-Glucosamine 1-phosphate <=> D-Glucosamine 6-phosphate (R02060, EC 5.4.2.10). Catalysed by phosphoglucosamine mutase: manB (PPSQR21_044730).
3. alpha-D-Glucosamine 1-phosphate => N-Acetyl-alpha-D-glucosamine 1-phosphate. Acetyl-CoA + alpha-D-Glucosamine 1-phosphate <=> CoA + N-Acetyl-alpha-D-glucosamine 1-phosphate (R05332, EC 2.3.1.157). Catalysed by bifunctional UDP-N-acetylglucosamine pyrophosphorylase / glucosamine-1-phosphate N-acetyltransferase: glmU (PPSQR21_000370).
4. N-Acetyl-alpha-D-glucosamine 1-phosphate => UDP-N-acetyl-alpha-D-glucosamine. UTP + N-Acetyl-alpha-D-glucosamine 1-phosphate <=> Diphosphate + UDP-N-acetyl-alpha-D-glucosamine (R00416, EC 2.7.7.23). Catalysed by bifunctional UDP-N-acetylglucosamine pyrophosphorylase / glucosamine-1-phosphate N-acetyltransferase: glmU.
5. UDP-N-acetyl-alpha-D-glucosamine => UDP-N-acetyl-3-(1-carboxyvinyl)-D-glucosamine. Phosphoenolpyruvate + UDP-N-acetyl-alpha-D-glucosamine <=> UDP-N-acetyl-3-(1-carboxyvinyl)-D-glucosamine + Orthophosphate (R00660, EC 2.5.1.7). Catalysed by UDP-N-acetylglucosamine 1-carboxyvinyltransferase: murA (PPSQR21_001370), PPSQR21_033480, PPSQR21_046990.
6. UDP-N-acetyl-3-(1-carboxyvinyl)-D-glucosamine => UDP-N-acetylmuramate. UDP-N-acetylmuramate + NAD+ <=> UDP-N-acetyl-3-(1-carboxyvinyl)-D-glucosamine + NADH + H+ (R03191, EC 1.3.1.98). Catalysed by UDP-N-acetylmuramate dehydrogenase: murB (PPSQR21_033490). Alternatively: UDP-N-acetylmuramate + NADP+ <=> UDP-N-acetyl-3-(1-carboxyvinyl)-D-glucosamine + NADPH + H+ (R03192, EC 1.3.1.98). Catalysed by UDP-N-acetylmuramate dehydrogenase: murB.

Reaction sequence 2:
1. alpha-D-Glucose => alpha-D-Glucose 6-phosphate. ATP + alpha-D-Glucose <=> ADP + alpha-D-Glucose 6-phosphate (R01786, EC 2.7.1.2). Catalysed by glucokinase: nagC (PPSQR21_001780), PPSQR21_003470.
2. alpha-D-Glucose 6-phosphate <=> D-Glucose 1-phosphate. D-Glucose 1-phosphate <=> alpha-D-Glucose 6-phosphate (R00959, EC 5.4.2.2). Catalysed by phosphoglucomutase: PPSQR21_046900.
3. D-Glucose 1-phosphate <=> UDP-glucose. UTP + D-Glucose 1-phosphate <=> Diphosphate + UDP-glucose (R00289, EC 2.7.7.9). Catalysed by UTP--glucose-1-phosphate uridylyltransferase: galU (PPSQR21_003270), PPSQR21_011840, PPSQR21_045970.

Reaction sequence 3:
1. alpha-D-Galactose => alpha-D-Galactose 1-phosphate. ATP + alpha-D-Galactose <=> ADP + alpha-D-Galactose 1-phosphate (R01092, EC 2.7.1.6). Catalysed by galactokinase: galK (PPSQR21_010640), PPSQR21_037910.
2. alpha-D-Galactose 1-phosphate <=> UDP-alpha-D-galactose. UDP-glucose + alpha-D-Galactose 1-phosphate <=> D-Glucose 1-phosphate + UDP-alpha-D-galactose (R00955, EC 2.7.7.12). Catalysed by UDPglucose--hexose-1-phosphate uridylyltransferase: galT (PPSQR21_037890).

Reaction sequence 4 (genes listed for only part of it):
1. D-Fructose 6-phosphate <=> D-Mannose 6-phosphate. D-Mannose 6-phosphate <=> D-Fructose 6-phosphate (R00772, EC 5.3.1.8). Catalysed by mannose-6-phosphate isomerase: manA (PPSQR21_014300).
2. D-Mannose 6-phosphate <=> D-Mannose 1-phosphate. Reaction R01818. No gene is listed for this step.
3. D-Mannose 1-phosphate <=> GDP-mannose. GTP + D-Mannose 1-phosphate <=> Diphosphate + GDP-mannose (R00885, EC 2.7.7.13). Catalysed by mannose-1-phosphate guanylyltransferase: manC (PPSQR21_011960), PPSQR21_022870, PPSQR21_039620.

Further reactions:
* UDP-glucose => UDP-glucuronate. UDP-glucose + H2O + 2 NAD+ <=> UDP-glucuronate + 2 NADH + 2 H+ (R00286, EC 1.1.1.22). Catalysed by UDPglucose 6-dehydrogenase: ugd (PPSQR21_011950), PPSQR21_012110.
* UDP-glucose <=> UDP-alpha-D-galactose (R00291, EC 5.1.3.2). Catalysed by UDP-glucose 4-epimerase: galE (PPSQR21_037900), PPSQR21_040530, PPSQR21_046510.
* D-Glucosamine 6-phosphate => D-Fructose 6-phosphate. D-Glucosamine 6-phosphate + H2O <=> D-Fructose 6-phosphate + Ammonia (R00765, EC 3.5.99.6). Catalysed by glucosamine-6-phosphate deaminase: nagB (PPSQR21_040290).
* UDP-N-acetyl-alpha-D-glucosamine <=> UDP-N-acetyl-D-mannosamine (R00420, EC 5.1.3.14). Catalysed by UDP-N-acetylglucosamine 2-epimerase (non-hydrolysing): wecB (PPSQR21_040680), PPSQR21_047120.
* N-Acetyl-D-mannosamine 6-phosphate <=> N-Acetyl-D-glucosamine 6-phosphate. N-Acetyl-D-glucosamine 6-phosphate <=> N-Acetyl-D-mannosamine 6-phosphate (R02087, EC 5.1.3.9). Catalysed by N-acylglucosamine-6-phosphate 2-epimerase: nanE (PPSQR21_003450).
* N-Acetyl-D-glucosamine 6-phosphate => D-Glucosamine 6-phosphate. N-Acetyl-D-glucosamine 6-phosphate + H2O <=> D-Glucosamine 6-phosphate + Acetate (R02059, EC 3.5.1.25). Catalysed by N-acetylglucosamine-6-phosphate deacetylase: nagA (PPSQR21_040300).
* N-Acetyl-D-glucosamine => N-Acetyl-D-glucosamine 6-phosphate. Protein N(pi)-phospho-L-histidine + N-Acetyl-D-glucosamine <=> Protein histidine + N-Acetyl-D-glucosamine 6-phosphate (R05199, EC 2.7.1.193). Catalysed by sugar PTS system EIIA component: nagE (PPSQR21_001120); N-acetylglucosamine PTS system EIICBA or EIICB component: PPSQR21_039460.
* Chitosan => D-Glucosaminide. Chitosan + H2O <=> D-Glucosaminide + Chitosan (R02833, EC 3.2.1.132). Catalysed by chitosanase: PPSQR21_036500.
* N-Acetylmuramate => N-Acetylmuramic acid 6-phosphate. N-Acetylmuramate + Protein N(pi)-phospho-L-histidine <=> N-Acetylmuramic acid 6-phosphate + Protein histidine (R08559, EC 2.7.1.192). Catalysed by sugar PTS system EIIA component: nagE.
* alpha-D-Glucose 6-phosphate <=> beta-D-Fructose 6-phosphate (R02740, EC 5.3.1.9). Catalysed by glucose-6-phosphate isomerase: pgi (PPSQR21_013430).
* alpha-D-Glucose 6-phosphate <=> D-Fructose 6-phosphate (R13199, EC 5.3.1.9). Catalysed by glucose-6-phosphate isomerase: pgi.
* D-Glucose 1-phosphate <=> ADP-glucose. ATP + D-Glucose 1-phosphate <=> Diphosphate + ADP-glucose (R00948, EC 2.7.7.27). Catalysed by glucose-1-phosphate adenylyltransferase: glgC (PPSQR21_021480), PPSQR21_021490, PPSQR21_026780.
* D-Glucose 1-phosphate <=> CDP-glucose. CTP + D-Glucose 1-phosphate <=> Diphosphate + CDP-glucose (R00956, EC 2.7.7.33). Catalysed by glucose-1-phosphate cytidylyltransferase: gCD1 (PPSQR21_046530).
* D-Glucose 1-phosphate => dTDP-glucose. dTTP + D-Glucose 1-phosphate <=> Diphosphate + dTDP-glucose (R02328, EC 2.7.7.24). Catalysed by glucose-1-phosphate thymidylyltransferase: rfbA (PPSQR21_040770), PPSQR21_045860.
* 1,4-beta-D-Xylan => D-Xylose. D-Xylose + 1,4-beta-D-Xylan <=> 1,4-beta-D-Xylan + H2O (R01433, EC 3.2.1.37). Catalysed by xylan 1,4-beta-xylosidase: PPSQR21_025450, PPSQR21_033090; xylan 1,4-beta-xylosidase: PPSQR21_049510.
* Arabinan => L-Arabinose. Arabinan + H2O <=> Arabinan + L-Arabinose (R01762, EC 3.2.1.55). Catalysed by alpha-L-arabinofuranosidase: PPSQR21_003220, PPSQR21_030420; arabinoxylan arabinofuranohydrolase: PPSQR21_024510.
* D-Fructose => D-Fructose 6-phosphate. ATP + D-Fructose <=> ADP + D-Fructose 6-phosphate (R00760, EC 2.7.1.4). Catalysed by fructokinase: PPSQR21_015330.
* D-Glucose => alpha-D-Glucose 6-phosphate. Protein N(pi)-phospho-L-histidine + D-Glucose <=> Protein histidine + alpha-D-Glucose 6-phosphate (R02738, EC 2.7.1.199). Catalysed by sugar PTS system EIIA component: nagE; glucose PTS system EIICBA or EIICB component: PPSQR21_031220, PPSQR21_037840.

This pathway is Amino sugar and nucleotide sugar metabolism - Paenibacillus polymyxa SQR-21.
KEGG pathway ppq00520
Class: Metabolism > Glycan biosynthesis and metabolism

Modules complete in this genome:
* UDP-Glc biosynthesis, Glc => UDP-Glc (M00549)
* UDP-Gal biosynthesis, Gal => UDP-Gal (M00554)
* UDP-GlcNAc biosynthesis, prokaryotes, Fru-6P => UDP-GlcNAc (M00909)
* UDP-MurNAc biosynthesis, Fru-6P => UDP-MurNAc (M00995)
